Biotin metabolism in an organism or community that the file does not name
Subsystem of Pseudomonas_E_iridis_S35_bc30__testmultiplegenomes_RAST_fbamodel_SEED_model (TheMEMOLab/SalmonMicrobialGenomeAtlas_SMGA), a genome-scale metabolic model of an organism or community that the file does not name. It holds 6 reactions and 5 genes.
The model file names no subsystems; reactions are grouped by the subsystem or pathway that their identifiers have in BiGG, VMH, KEGG or MetaCyc, so a group may be only a fragment of its pathway.

reaction | equation | compartment | EC | gene rule | PMID
rxn00792_c0: Biotin:CoA ligase (AMP-forming) | ATP + BIOT => PPi + Biotinyl-5-AMP | cytosol_0 | 6.2.1.11, 6.3.4.10, 6.3.4.11 | Pseudomonas_E_iridis_S35_bc30__testmultiplegenomes.RAST.CDS.387 | -
rxn06864_c0: Biotinyl-5'-AMP:apo-[carboxylase] ligase (AMP-forming) | Biotinyl-5-AMP + Apo-[carboxylase] <=> AMP + H+ + Holo-[carboxylase] | cytosol_0 | 6.3.4.10, 6.3.4.11, 6.3.4.15 | Pseudomonas_E_iridis_S35_bc30__testmultiplegenomes.RAST.CDS.387 | -
rxn02297_c0: 6 Carboxyhexanoyl CoA L alanine C carboxyhexanoyltransferase decarboxylating | L-Alanine + H+ + Pimeloyl-CoA => CoA + CO2 + 8-Amino-7-oxononanoate | cytosol_0 | 2.3.1.47 | Pseudomonas_E_iridis_S35_bc30__testmultiplegenomes.RAST.CDS.304 | -
rxn02312_c0: S-Adenosyl-L-methionine:8-amino-7-oxononanoate aminotransferase | S-Adenosyl-L-methionine + 8-Amino-7-oxononanoate <=> 7-8-Diaminononanoate + S-Adenosyl-4-methylthio-2-oxobutanoate | cytosol_0 | 2.6.1.62 | Pseudomonas_E_iridis_S35_bc30__testmultiplegenomes.RAST.CDS.188 | -
rxn02277_c0: 7,8-Diaminononanoate:carbon-dioxide cyclo-ligase | ATP + CO2 + 7-8-Diaminononanoate => ADP + Phosphate + 3 H+ + Dethiobiotin | cytosol_0 | 6.3.3.3 | Pseudomonas_E_iridis_S35_bc30__testmultiplegenomes.RAST.CDS.307 | -
rxn16573_c0: pimelyl acyl carrier protein methyl ester hydrolase | H2O + O-[S-(6-methoxycarbonylhexanoyl)pantetheine-4'-phosphoryl]-L-serine(1-) residue <=> Methanol + 7-Hydroxy-7-oxoheptanoyl-[acyl-carrier protein] | cytosol_0 | 3.1.1.85 | Pseudomonas_E_iridis_S35_bc30__testmultiplegenomes.RAST.CDS.305 | -

Genes: Pseudomonas_E_iridis_S35_bc30__testmultiplegenomes.RAST.CDS.387, Pseudomonas_E_iridis_S35_bc30__testmultiplegenomes.RAST.CDS.188, Pseudomonas_E_iridis_S35_bc30__testmultiplegenomes.RAST.CDS.307, Pseudomonas_E_iridis_S35_bc30__testmultiplegenomes.RAST.CDS.304, Pseudomonas_E_iridis_S35_bc30__testmultiplegenomes.RAST.CDS.305